Toluene degradation in Salmonella typhimurium (strain LT2 / SGSC1412 / ATCC 700720)
Subsystem of Path2Models BMID000000141143, a genome-scale metabolic model of Salmonella typhimurium (strain LT2 / SGSC1412 / ATCC 700720). It holds 3 reactions and 2 genes.
The model assigns no subsystems; reactions are grouped by the KEGG pathway of their KEGG reaction, so a group may be only a fragment of its pathway. Arrows are two-way because the pipeline did not curate directions.

- H2O + 3-Chloro-2-methyldienelactone <-> H(+) + 3-chloro-2-methyl-maleylacetate in the intracellular. dienelactone hydrolase (EC 3.1.1.45), encoded by dlhH.
- H2O + 2-chloro-5-methyl-dienelactone <-> H(+) + 2-chloro-5-methyl-maleylacetate in the intracellular. dienelactone hydrolase (EC 3.1.1.-, 3.1.1.45), encoded by dlhH.
- H2O + 3-phenylphenol + NADP(+) <-> H(+) + dioxygen + NADPH + toluene in the intracellular. Toluene,NADPH:oxogen oxidoreductase (3-hydroxylating) (EC 1.14.13.-), encoded by tolQ.